Steroid degradation - Klebsiella pneumoniae CG43
KEGG pathway kpi00984
Organism: Klebsiella pneumoniae CG43 (Prokaryotes > Bacteria > Enterobacteria > Klebsiella)
Projected from a reference pathway through KEGG orthologs, so not all of it need apply to this organism.
Class: Metabolism > Xenobiotics biodegradation and metabolism

Reactions
* 3-[(3aS,4S,5R,7aS)-5-Hydroxy-7a-methyl-1-oxooctahydro-1H-inden-4-yl]-3-oxopropanoyl-CoA => Acetyl-CoA + (3aS,4S,5R,7aS)-5-Hydroxy-7a-methyl-1-oxooctahydro-1H-indene-4-carboxyl-CoA. 3-[(3aS,4S,5R,7aS)-5-Hydroxy-7a-methyl-1-oxooctahydro-1H-inden-4-yl]-3-oxopropanoyl-CoA + CoA <=> (3aS,4S,5R,7aS)-5-Hydroxy-7a-methyl-1-oxooctahydro-1H-indene-4-carboxyl-CoA + Acetyl-CoA (R13479, EC 2.3.1.16). Catalysed by acetyl-CoA acyltransferase: fadI (D364_13875), fadA (D364_22105).
* 9-Carboxy-6-methyl-3,7-dioxononanoyl-CoA => Acetyl-CoA + 7-Carboxy-4-methyl-5-oxoheptanoyl-CoA. 9-Carboxy-6-methyl-3,7-dioxononanoyl-CoA + CoA <=> 7-Carboxy-4-methyl-5-oxoheptanoyl-CoA + Acetyl-CoA (R13483, EC 2.3.1.16). Catalysed by acetyl-CoA acyltransferase: fadI, fadA.
* 3,24-Dioxocholest-4-en-26-oyl-CoA => Propanoyl-CoA + 3-Oxochol-4-en-24-oyl-CoA. 3,24-Dioxocholest-4-en-26-oyl-CoA + CoA <=> 3-Oxochol-4-en-24-oyl-CoA + Propanoyl-CoA (R13467, EC 2.3.1.16). Catalysed by acetyl-CoA acyltransferase: fadI, fadA.
* 3,22-Dioxochol-4-en-24-oyl-CoA => Acetyl-CoA + 3-Oxopregnene-20-carboxyl-CoA. 3,22-Dioxochol-4-en-24-oyl-CoA + CoA <=> 3-Oxopregnene-20-carboxyl-CoA + Acetyl-CoA (R13471, EC 2.3.1.16). Catalysed by acetyl-CoA acyltransferase: fadI, fadA.
